model_ppu5 (SystemsBioinformatics/pub-data): Fatty acid elongation
Organism: Pseudomonas putida KT2440
21 reactions and 14 genes.

1. R03991 (Tetradecanoyl-CoA+Acetyl-CoA<=>CoA+3-Oxopalmitoyl-CoA) (004577)
   Tetradecanoyl-CoA + Acetyl-CoA <=> 3-Oxopalmitoyl-CoA + CoA  (C 00001)
   Genes: PP_2051
   KEGG R03991

2. R04737 ((S)-3-Hydroxyhexadecanoyl-CoA+NAD+<=>3-Oxopalmitoyl-CoA+NADH+H+) (002488)
   (S)-3-Hydroxyhexadecanoyl-CoA + NAD+ <=> 3-Oxopalmitoyl-CoA + NADH + H+  (C 00001)
   Genes: PP_3282 or PP_2214
   KEGG R04737

3. R03778 (Octanoyl-CoA+Acetyl-CoA<=>CoA+3-Oxodecanoyl-CoA) (000205)
   Acetyl-CoA + Octanoyl-CoA <=> CoA + 3-Oxodecanoyl-CoA  (C 00001)
   Genes: PP_2051
   KEGG R03778

4. R04743 ((S)-Hydroxydecanoyl-CoA+NAD+<=>3-Oxodecanoyl-CoA+NADH+H+) (002461)
   (S)-Hydroxydecanoyl-CoA + NAD+ <=> 3-Oxodecanoyl-CoA + NADH + H+  (C 00001)
   Genes: PP_2214 or PP_3282
   KEGG R04743

5. R04170 ((S)-3-Hydroxydodecanoyl-CoA<=>2-trans-Dodecenoyl-CoA+H2O) (006362)
   (S)-3-Hydroxydodecanoyl-CoA <=> 2-trans-Dodecenoyl-CoA + H2O  (C 00001)
   Genes: PP_4066 or PP_3732 or PP_4817 or PP_1845 or PP_3283 or PP_1412 or PP_3284 or PP_3726 or PP_2217
   KEGG R04170

6. R01778 ((3S)-3-Hydroxyacyl-CoA+NAD+<=>3-Oxoacyl-CoA+NADH+H+) (007037)
   (3S)-3-Hydroxyacyl-CoA + NAD+ <=> 3-Oxoacyl-CoA + NADH + H+  (C 00001)
   Genes: PP_2214 or PP_3282
   KEGG R01778

7. R00391 (Acyl-CoA+Acetyl-CoA<=>CoA+3-Oxoacyl-CoA) (007966)
   Acyl-CoA + Acetyl-CoA <=> CoA + 3-Oxoacyl-CoA  (C 00001)
   Genes: PP_2051
   KEGG R00391

8. R04744 ((S)-Hydroxydecanoyl-CoA<=>trans-Dec-2-enoyl-CoA+H2O) (002462)
   (S)-Hydroxydecanoyl-CoA <=> trans-Dec-2-enoyl-CoA + H2O  (C 00001)
   Genes: PP_1845 or PP_3284 or PP_4817 or PP_2217 or PP_4066 or PP_3732 or PP_3283 or PP_1412 or PP_3726
   KEGG R04744

9. R04746 ((S)-3-Hydroxyoctanoyl-CoA<=>trans-Oct-2-enoyl-CoA+H2O) (002459)
   (S)-3-Hydroxyoctanoyl-CoA <=> trans-Oct-2-enoyl-CoA + H2O  (C 00001)
   Genes: PP_3726 or PP_1845 or PP_3284 or PP_1412 or PP_3283 or PP_4066 or PP_4817 or PP_2217 or PP_3732
   KEGG R04746

10. R04745 ((S)-3-Hydroxyoctanoyl-CoA+NAD+<=>3-Oxooctanoyl-CoA+NADH+H+) (002456)
   (S)-3-Hydroxyoctanoyl-CoA + NAD+ <=> 3-Oxooctanoyl-CoA + NADH + H+  (C 00001)
   Genes: PP_2214 or PP_3282
   KEGG R04745

11. R04747 (Hexanoyl-CoA+Acetyl-CoA<=>CoA+3-Oxooctanoyl-CoA) (002468)
   Hexanoyl-CoA + Acetyl-CoA <=> CoA + 3-Oxooctanoyl-CoA  (C 00001)
   Genes: PP_2051
   KEGG R04747

12. R02685 ((3S)-3-Hydroxyacyl-CoA<=>trans-2,3-Dehydroacyl-CoA+H2O) (004650)
   (3S)-3-Hydroxyacyl-CoA <=> trans-2,3-Dehydroacyl-CoA + H2O  (C 00001)
   Genes: PP_4066 or PP_1412 or PP_3283 or PP_3284 or PP_4817 or PP_1845 or PP_3732 or PP_2217 or PP_3726
   KEGG R02685

13. R04748 ((S)-Hydroxyhexanoyl-CoA+NAD+<=>3-Oxohexanoyl-CoA+NADH+H+) (002466)
   (S)-Hydroxyhexanoyl-CoA + NAD+ <=> 3-Oxohexanoyl-CoA + NADH + H+  (C 00001)
   Genes: PP_2214 or PP_3282
   KEGG R04748

14. R01177 (Acetyl-CoA+Butanoyl-CoA<=>CoA+3-Oxohexanoyl-CoA) (005361)
   Acetyl-CoA + Butanoyl-CoA <=> CoA + 3-Oxohexanoyl-CoA  (C 00001)
   Genes: PP_2051 or PP_0582 or PP_2215
   KEGG R01177

15. R04749 ((S)-Hydroxyhexanoyl-CoA<=>trans-Hex-2-enoyl-CoA+H2O) (002464)
   (S)-Hydroxyhexanoyl-CoA <=> trans-Hex-2-enoyl-CoA + H2O  (C 00001)
   Genes: PP_2217 or PP_4066 or PP_3283 or PP_1412 or PP_4817 or PP_3284 or PP_1845 or PP_3732 or PP_3726
   KEGG R04749

16. R04739 ((S)-3-Hydroxytetradecanoyl-CoA+NAD+<=>3-Oxotetradecanoyl-CoA+NADH) (002483)
   (S)-3-Hydroxytetradecanoyl-CoA + NAD+ <=> 3-Oxotetradecanoyl-CoA + NADH  (C 00001)
   Genes: PP_3282 or PP_2214
   KEGG R04739

17. R03858 (Lauroyl-CoA+Acetyl-CoA<=>CoA+3-Oxotetradecanoyl-CoA) (004954)
   Lauroyl-CoA + Acetyl-CoA <=> CoA + 3-Oxotetradecanoyl-CoA  (C 00001)
   Genes: PP_2051
   KEGG R03858

18. R04738 ((S)-3-Hydroxyhexadecanoyl-CoA<=>trans-Hexadec-2-enoyl-CoA+H2O) (002482)
   (S)-3-Hydroxyhexadecanoyl-CoA <=> trans-Hexadec-2-enoyl-CoA + H2O  (C 00001)
   Genes: PP_1845 or PP_3726 or PP_4817 or PP_3284 or PP_2217 or PP_4066 or PP_3732 or PP_3283 or PP_1412
   KEGG R04738

19. R04740 ((S)-3-Hydroxytetradecanoyl-CoA<=>trans-Tetradec-2-enoyl-CoA+H2O) (002492)
   (S)-3-Hydroxytetradecanoyl-CoA <=> trans-Tetradec-2-enoyl-CoA + H2O  (C 00001)
   Genes: PP_3732 or PP_4066 or PP_4817 or PP_3283 or PP_1845 or PP_3284 or PP_1412 or PP_3726 or PP_2217
   KEGG R04740

20. R04742 (Decanoyl-CoA+Acetyl-CoA<=>CoA+3-Oxododecanoyl-CoA) (002489)
   Decanoyl-CoA + Acetyl-CoA <=> 3-Oxododecanoyl-CoA + CoA  (C 00001)
   Genes: PP_2051
   KEGG R04742

21. R04741 ((S)-3-Hydroxydodecanoyl-CoA+NAD+<=>3-Oxododecanoyl-CoA+NADH+H+) (002487)
   (S)-3-Hydroxydodecanoyl-CoA + NAD+ <=> 3-Oxododecanoyl-CoA + NADH + H+  (C 00001)
   Genes: PP_2214 or PP_3282
   KEGG R04741

Genes: PP_2051, PP_4066, PP_3732, PP_4817, PP_1845, PP_3283, PP_1412, PP_3284, PP_3726, PP_2217, PP_2214, PP_3282, PP_0582, PP_2215